NAD salvage pathway I (PNC VI cycle) in an organism or community that the file does not name
Subsystem of Cecum.out.p_ctg.gfa.seq.fa.len.linear.fa.bin.684 (ParkinsonLab/ChickenGIT_modeling), a genome-scale metabolic model of an organism or community that the file does not name. It holds 6 reactions and 3 genes.

1. NAD+ phosphohydrolase, EC 3.6.1.23, 3.6.1.9, 3.6.1.19
   H2O + NAD → 2 H+ + AMP + Nicotinamide ribonucleotide  (cytosol)
   Genes: sequence_2_12113_11538

2. deamido-NAD+:ammonia ligase (AMP-forming), EC 6.3.5.1
   ATP + NH3 + Deamido-NAD → PPi + 2 H+ + NAD + AMP  (cytosol)
   Genes: sequence_4_30245_32092

3. Deamido-NAD+:L-glutamine amido-ligase (AMP-forming), EC 6.3.5.1
   H2O + ATP + Deamido-NAD + L-Glutamine → PPi + 2 H+ + NAD + AMP + L-Glutamate  (cytosol)
   Genes: sequence_4_30245_32092

4. Nicotinate D-ribonucleotide:diphosphate phosphoribosyltransferase, EC 6.3.4.21, 2.4.2.11
   PRPP + Niacin → PPi + Nicotinate ribonucleotide  (cytosol)
   Genes: sequence_7_95057_93711

5. Deamino-NAD+ nucleotidohydrolase, EC 3.6.1.23, 3.6.1.9, 3.6.1.19
   H2O + Deamido-NAD → 2 H+ + AMP + Nicotinate ribonucleotide  (cytosol)
   Genes: sequence_2_12113_11538

6. nicotinic acid mononucleotide pyrophosphorylase, EC 6.3.4.21, 2.4.2.11
   H2O + ATP + PRPP + Niacin → PPi + Phosphate + H+ + ADP + Nicotinate ribonucleotide  (cytosol)
   Genes: sequence_7_95057_93711